A KEGG organism pathway
Organism: Pseudomyxococcus hansupus (Prokaryotes > Bacteria > Myxococcota > Pseudomyxococcus)
The steps and any description are KEGG's general ones. This genome's genes are matched to them by orthology.
Only part of this genome's gene assignments is listed here. (part 5 of 8)

Further reactions:
  Propenoyl-CoA <=> Propanoyl-CoA. Propanoyl-CoA + NADP+ <=> Propenoyl-CoA + NADPH + H+ (R00919, EC 1.3.1.84). Catalysed by acryloyl-coenzyme A reductase: A176_002621.
  Propanoyl-CoA <=> (S)-Methylmalonyl-CoA. ATP + Propanoyl-CoA + HCO3- <=> ADP + Orthophosphate + (S)-Methylmalonyl-CoA (R01859, EC 6.4.1.3). Catalysed by propionyl-CoA carboxylase beta subunit: A176_005853.
  (R)-Methylmalonyl-CoA <=> Succinyl-CoA (R00833, EC 5.4.99.2). Catalysed by methylmalonyl-CoA mutase: A176_004785, A176_004786.
  (3S)-Citramalyl-CoA <=> Acetyl-CoA + Pyruvate (R00237, EC 4.1.3.25). Catalysed by (S)-citramalyl-CoA lyase: A176_003301, A176_004228.
  Long-chain trans-2-enoyl-[acyl-carrier protein] => Long-chain acyl-[acyl-carrier protein]. Long-chain acyl-[acyl-carrier protein] + NAD+ <=> Long-chain trans-2-enoyl-[acyl-carrier protein] + NADH + H+ (R13261, EC 1.3.1.118). Catalysed by meromycolic acid enoyl-[acyl-carrier protein] reductase: A176_000862.
  Very-long-chain trans-2-enoyl-[acyl-carrier protein] => Very-long-chain acyl-[acyl-carrier protein]. Very-long-chain acyl-[acyl-carrier protein] + NAD+ <=> Very-long-chain trans-2-enoyl-[acyl-carrier protein] + NADH + H+ (R13265, EC 1.3.1.118). Catalysed by meromycolic acid enoyl-[acyl-carrier protein] reductase: A176_000862.
  Ultra-long-chain mono-unsaturated trans-2-enoyl-[acyl-carrier protein] <=> Ultra-long-chain mono-unsaturated acyl-[acyl-carrier protein]. Ultra-long-chain mono-unsaturated acyl-[acyl-carrier protein] + NAD+ <=> Ultra-long-chain mono-unsaturated trans-2-enoyl-[acyl-carrier protein] + NADH + H+ (R13269, EC 1.3.1.118). Catalysed by meromycolic acid enoyl-[acyl-carrier protein] reductase: A176_000862.
  Ultra-long-chain di-unsaturated trans-2-enoyl-[acyl-carrier protein] <=> Ultra-long-chain di-unsaturated acyl-[acyl-carrier protein]. Ultra-long-chain di-unsaturated acyl-[acyl-carrier protein] + NAD+ <=> Ultra-long-chain di-unsaturated trans-2-enoyl-[acyl-carrier protein] + NADH + H+ (R13273, EC 1.3.1.118). Catalysed by meromycolic acid enoyl-[acyl-carrier protein] reductase: A176_000862.
  2-Hydroxymuconate semialdehyde <=> 2-Hydroxymuconate. 2-Hydroxymuconate semialdehyde + NAD+ + H2O <=> 2-Hydroxymuconate + NADH + H+ (R02762, EC 1.2.1.85). Catalysed by aminomuconate-semialdehyde/2-hydroxymuconate-6-semialdehyde dehydrogenase: A176_006058.
  gamma-Oxalocrotonate <=> 2-Hydroxy-2,4-pentadienoate. gamma-Oxalocrotonate <=> 2-Hydroxy-2,4-pentadienoate + CO2 (R02602, EC 4.1.1.77). Catalysed by 2-oxo-3-hexenedioate decarboxylase: A176_006054.
  2-Hydroxy-5-methyl-cis,cis-muconic semialdehyde <=> 2-Hydroxy-5-methyl-cis,cis-muconate. 2-Hydroxy-5-methyl-cis,cis-muconic semialdehyde + NAD+ + H2O <=> 2-Hydroxy-5-methyl-cis,cis-muconate + NADH + H+ (R05353, EC 1.2.1.85). Catalysed by aminomuconate-semialdehyde/2-hydroxymuconate-6-semialdehyde dehydrogenase: A176_006058.
  2-Oxo-5-methyl-cis-muconate <=> 2-Hydroxy-cis-hex-2,4-dienoate. 2-Oxo-5-methyl-cis-muconate <=> 2-Hydroxy-cis-hex-2,4-dienoate + CO2 (R05374, EC 4.1.1.77). Catalysed by 2-oxo-3-hexenedioate decarboxylase: A176_006054.
  OPC8-CoA <=> trans-2-Enoyl-OPC8-CoA. OPC8-CoA + FAD <=> trans-2-Enoyl-OPC8-CoA + FADH2 (R07888, EC 1.3.3.6). Catalysed by acyl-CoA oxidase: A176_000458.
  3-Oxo-OPC8-CoA <=> OPC6-CoA. OPC6-CoA + Acetyl-CoA <=> CoA + 3-Oxo-OPC8-CoA (R07891, EC 2.3.1.16). Catalysed by acetyl-CoA acyltransferase: A176_001537, A176_001740.
  OPC6-CoA <=> trans-2-Enoyl-OPC6-CoA. OPC6-CoA + FAD <=> trans-2-Enoyl-OPC6-CoA + FADH2 (R07892, EC 1.3.3.6). Catalysed by acyl-CoA oxidase: A176_000458.
  3-Oxo-OPC6-CoA <=> OPC4-CoA. OPC4-CoA + Acetyl-CoA <=> CoA + 3-Oxo-OPC6-CoA (R07895, EC 2.3.1.16). Catalysed by acetyl-CoA acyltransferase: A176_001537, A176_001740.
  OPC4-CoA <=> trans-2-Enoyl-OPC4-CoA. OPC4-CoA + FAD <=> trans-2-Enoyl-OPC4-CoA + FADH2 (R07896, EC 1.3.3.6). Catalysed by acyl-CoA oxidase: A176_000458.
  3-Oxo-OPC4-CoA <=> (+)-7-Isojasmonic acid CoA. (+)-7-Isojasmonic acid CoA + Acetyl-CoA <=> CoA + 3-Oxo-OPC4-CoA (R07899, EC 2.3.1.16). Catalysed by acetyl-CoA acyltransferase: A176_001537, A176_001740.
  (R)-3-Hydroxybutanoyl-CoA <=> Crotonoyl-CoA. (R)-3-Hydroxybutanoyl-CoA <=> Crotonoyl-CoA + H2O (R03027, EC 4.2.1.55). Catalysed by 3-hydroxybutyryl-CoA dehydratase: A176_003990.
  2-Oxoglutarate <=> L-Glutamate. L-Glutamate + NADP+ + H2O <=> 2-Oxoglutarate + Ammonia + NADPH + H+ (R00248, EC 1.4.1.13, 1.4.1.3). Catalysed by glutamate dehydrogenase (NAD(P)+): A176_001030, A176_002575; glutamate synthase (NADPH) large chain: A176_002991; glutamate synthase (NADPH) small chain: A176_002990.
  D-Erythrose 4-phosphate + Glycerone phosphate <=> Sedoheptulose 1,7-bisphosphate. Sedoheptulose 1,7-bisphosphate <=> Glycerone phosphate + D-Erythrose 4-phosphate (R01829, EC 4.1.2.13). Catalysed by fructose-bisphosphate aldolase, class I: A176_003191.
  5'-Methylthioadenosine <=> S-Methyl-5-thio-D-ribose 1-phosphate. 5'-Methylthioadenosine + Orthophosphate <=> Adenine + S-Methyl-5-thio-D-ribose 1-phosphate (R01402, EC 2.4.2.28). Catalysed by 5'-methylthioadenosine phosphorylase: A176_000518, A176_000961; purine-nucleoside/S-methyl-5'-thioadenosine phosphorylase / adenosine deaminase: A176_004012.
  S-Methyl-5-thio-D-ribose 1-phosphate <=> S-Methyl-5-thio-D-ribulose 1-phosphate (R04420, EC 5.3.1.23). Catalysed by methylthioribose-1-phosphate isomerase: A176_000519.
  Pyruvate <=> (S)-2-Acetolactate. (S)-2-Acetolactate + CO2 <=> 2 Pyruvate (R00226, EC 2.2.1.6). Catalysed by acetolactate synthase I/II/III large subunit: A176_004183.
  2-Oxobutanoate <=> (S)-2-Aceto-2-hydroxybutanoate. Pyruvate + 2-Oxobutanoate <=> (S)-2-Aceto-2-hydroxybutanoate + CO2 (R08648, EC 2.2.1.6). Catalysed by acetolactate synthase I/II/III large subunit: A176_004183.
  (S)-3-Methyl-2-oxopentanoic acid <=> L-Isoleucine. L-Isoleucine + 2-Oxoglutarate <=> (S)-3-Methyl-2-oxopentanoic acid + L-Glutamate (R02199, EC 2.6.1.42). Catalysed by branched-chain amino acid aminotransferase: A176_004023.
  5-Oxopentanoate <=> Glutarate. 5-Oxopentanoate + NAD+ + H2O <=> Glutarate + NADH + H+ (R02401, EC 1.2.1.20). Catalysed by succinate-semialdehyde dehydrogenase / glutarate-semialdehyde dehydrogenase: A176_006407.
  L-2-Aminoadipate <=> 2-Oxoadipate. L-2-Aminoadipate + 2-Oxoglutarate <=> 2-Oxoadipate + L-Glutamate (R01939, EC 2.6.1.39). Catalysed by 2-aminoadipate transaminase: A176_006783.
  D-Glycerate <=> 2-Phospho-D-glycerate. D-Glycerate + ATP <=> 2-Phospho-D-glycerate + ADP (R08572, EC 2.7.1.165). Catalysed by glycerate 2-kinase: A176_001371.
  L-Proline <=> L-Prolyl-[pcp]. L-Proline + Peptidyl-carrier protein + ATP <=> L-Prolyl-[pcp] + AMP + Diphosphate (R06746, EC 6.2.1.53). Catalysed by L-proline---[L-prolyl-carrier protein] ligase: A176_002584.
  L-Prolyl-[pcp] <=> Pyrrole-2-carbonyl-[pcp]. L-Prolyl-[pcp] + 2 Electron-transferring flavoprotein <=> Pyrrole-2-carbonyl-[pcp] + 2 Reduced electron-transferring flavoprotein (R06747, EC 1.3.8.14). Catalysed by L-prolyl-PCP dehydrogenase: A176_002585.
  Uridine <=> alpha-D-Ribose 1-phosphate. Uridine + Orthophosphate <=> Uracil + alpha-D-Ribose 1-phosphate (R01876, EC 2.4.2.2). Catalysed by pyrimidine-nucleoside phosphorylase: A176_001202.
  D-Ribulose 1-phosphate <=> Glycerone phosphate. D-Ribulose 1-phosphate <=> Glycerone phosphate + Glycolaldehyde (R12696, EC 4.1.2.17). Catalysed by L-fuculose-phosphate aldolase: A176_000520.
  2-Methoxy-6-all-trans-polyprenyl-1,4-benzoquinol <=> 5-Methoxy-2-methyl-3-(all-trans-polyprenyl)benzene-1,4-diol. S-Adenosyl-L-methionine + 2-Methoxy-6-all-trans-polyprenyl-1,4-benzoquinol <=> S-Adenosyl-L-homocysteine + 5-Methoxy-2-methyl-3-(all-trans-polyprenyl)benzene-1,4-diol (R09737, EC 2.1.1.201). Catalysed by demethylmenaquinone methyltransferase / 2-methoxy-6-polyprenyl-1,4-benzoquinol methylase: A176_003386.
  D-Xylulose <=> D-Xylulose 5-phosphate. ATP + D-Xylulose <=> ADP + D-Xylulose 5-phosphate (R01639, EC 2.7.1.17). Catalysed by xylulokinase: A176_004136.
  Cob(II)yrinate a,c diamide <=> Adenosyl cobyrinate a,c diamide. 2 ATP + 2 Cob(II)yrinate a,c diamide + [Reduced NADPH---hemoprotein reductase] <=> 2 Triphosphate + 2 Adenosyl cobyrinate a,c diamide + [Oxidized NADPH---hemoprotein reductase] (R12184, EC 2.5.1.17). Catalysed by cob(I)alamin adenosyltransferase: A176_000954.
  trans-Cinnamate <=> cis-3-(3-Carboxyethenyl)-3,5-cyclohexadiene-1,2-diol. trans-Cinnamate + Oxygen + NADH + H+ <=> cis-3-(3-Carboxyethenyl)-3,5-cyclohexadiene-1,2-diol + NAD+ (R06783, EC 1.14.12.19). Catalysed by 3-phenylpropionate/trans-cinnamate dioxygenase ferredoxin component: A176_004267.
  trans-3-Hydroxycinnamate <=> trans-2,3-Dihydroxycinnamate. trans-3-Hydroxycinnamate + Oxygen + NADH + H+ <=> trans-2,3-Dihydroxycinnamate + H2O + NAD+ (R06787, EC 1.14.13.127). Catalysed by 3-(3-hydroxy-phenyl)propionate hydroxylase: A176_003378, A176_005387, A176_007206.
  4-Methylbenzyl alcohol <=> p-Tolualdehyde. 4-Methylbenzyl alcohol + NAD+ <=> p-Tolualdehyde + NADH + H+ (R05282, EC 1.1.1.90). Catalysed by aryl-alcohol dehydrogenase: A176_003260, A176_005335.
  2-Methylbenzyl alcohol <=> 2-Methylbenzaldehyde. 2-Methylbenzyl alcohol + NAD+ <=> 2-Methylbenzaldehyde + NADH + H+ (R05348, EC 1.1.1.90). Catalysed by aryl-alcohol dehydrogenase: A176_003260, A176_005335.
  3-Methylbenzyl alcohol <=> 3-Methylbenzaldehyde. 3-Methylbenzyl alcohol + NAD+ <=> 3-Methylbenzaldehyde + NADH + H+ (R05347, EC 1.1.1.90). Catalysed by aryl-alcohol dehydrogenase: A176_003260, A176_005335.
  5-Carboxy-2-pentenoyl-CoA <=> (3S)-3-Hydroxyadipyl-CoA. 5-Carboxy-2-pentenoyl-CoA + H2O <=> (3S)-3-Hydroxyadipyl-CoA (R06942, EC 4.2.1.17). Catalysed by 3-hydroxyacyl-CoA dehydrogenase / enoyl-CoA hydratase / 3-hydroxybutyryl-CoA epimerase: A176_001538, A176_007568.
  (3S)-3-Hydroxyadipyl-CoA <=> 3-Oxoadipyl-CoA. (3S)-3-Hydroxyadipyl-CoA + NAD+ <=> 3-Oxoadipyl-CoA + NADH + H+ (R06941, EC 1.1.1.157, 1.1.1.35). Catalysed by 3-hydroxybutyryl-CoA dehydrogenase: A176_001652, A176_003130; 3-hydroxyacyl-CoA dehydrogenase / enoyl-CoA hydratase / 3-hydroxybutyryl-CoA epimerase: A176_001538, A176_007568.
  3-Oxoadipyl-CoA <=> Succinyl-CoA. Succinyl-CoA + Acetyl-CoA <=> CoA + 3-Oxoadipyl-CoA (R00829, EC 2.3.1.16). Catalysed by acetyl-CoA acyltransferase: A176_001537, A176_001740.
  3,4-Dihydroxy-L-phenylalanine <=> 4,5-seco-Dopa. 3,4-Dihydroxy-L-phenylalanine + Oxygen <=> 4,5-seco-Dopa (R08836, EC 1.13.11.-). Catalysed by 4,5-DOPA dioxygenase extradiol: A176_001025.
  Isopenicillin N <=> Penicillin N (R04147, EC 5.1.1.17). Catalysed by isopenicillin-N epimerase: A176_001151.
  D-Glyceraldehyde 3-phosphate + Pyruvate <=> 1-Deoxy-D-xylulose 5-phosphate. Pyruvate + D-Glyceraldehyde 3-phosphate <=> 1-Deoxy-D-xylulose 5-phosphate + CO2 (R05636, EC 2.2.1.7). Catalysed by 1-deoxy-D-xylulose-5-phosphate synthase: A176_002255.
  Oxaloacetate <=> L-Aspartate. L-Aspartate + 2-Oxoglutarate <=> Oxaloacetate + L-Glutamate (R00355, EC 2.6.1.1). Catalysed by aspartate aminotransferase: A176_003560, A176_006496.
  Pyruvate <=> L-Alanine. L-Alanine + 2-Oxoglutarate <=> Pyruvate + L-Glutamate (R00258, EC 2.6.1.2). Catalysed by alanine-synthesizing transaminase: A176_005731.
  (6Z,9Z,12Z,15Z,18Z,21Z)-Tetracosahexaenoyl-CoA => (2E,6Z,9Z,12Z,15Z,18Z,21Z)-Tetracosaheptaenoyl-CoA. (6Z,9Z,12Z,15Z,18Z,21Z)-Tetracosahexaenoyl-CoA + Oxygen <=> (2E,6Z,9Z,12Z,15Z,18Z,21Z)-Tetracosaheptaenoyl-CoA + Hydrogen peroxide (R07934, EC 1.3.3.6). Catalysed by acyl-CoA oxidase: A176_000458.
  (6Z,9Z,12Z,15Z,18Z)-Tetracosapentaenoyl-CoA => (2E,6Z,9Z,12Z,15Z,18Z)-Tetracosahexaenoyl-CoA. (6Z,9Z,12Z,15Z,18Z)-Tetracosapentaenoyl-CoA + Oxygen <=> (2E,6Z,9Z,12Z,15Z,18Z)-Tetracosahexaenoyl-CoA + Hydrogen peroxide (R07950, EC 1.3.3.6). Catalysed by acyl-CoA oxidase: A176_000458.
  Anthraniloyl-CoA <=> 2-Methylquinolin-4-ol. Anthraniloyl-CoA + 2 Malonyl-CoA <=> 2-Methylquinolin-4-ol + 3 CO2 + 3 CoA (R12049, EC 2.3.1.-). Catalysed by acyl carrier protein: A176_000252, A176_000497.
  Indoleglycerol phosphate <=> Indole. Indoleglycerol phosphate <=> Indole + D-Glyceraldehyde 3-phosphate (R02340, EC 4.2.1.20). Catalysed by tryptophan synthase alpha chain: A176_000824; tryptophan synthase beta chain: A176_000825.
  Acetate <=> Acetyl-CoA. ATP + Acetate + CoA <=> AMP + Diphosphate + Acetyl-CoA (R00235, EC 6.2.1.1). Catalysed by acetyl-CoA synthetase: A176_001048, A176_004468, A176_006029.
  5,10-Methylenetetrahydrofolate <=> 5-Methyltetrahydrofolate. 5-Methyltetrahydrofolate + NAD+ <=> 5,10-Methylenetetrahydrofolate + NADH + H+ (R07168, EC 1.5.1.54). Catalysed by methylenetetrahydrofolate reductase (NADH): A176_003966.
  L-4-Hydroxyphenylglycine + L-Arginine + L-Serine <=> Nocardicin G. 5 ATP + 3 L-4-Hydroxyphenylglycine + L-Arginine + L-Serine + H2O <=> 5 AMP + 5 Diphosphate + Nocardicin G + L-4-Hydroxyphenylglycyl-L-arginine (R10880). Catalysed by MbtH protein: A176_003893.
  Thiamin monophosphate <=> Thiamine. Thiamin monophosphate + H2O <=> Thiamine + Orthophosphate (R02135, EC 3.1.3.100). Catalysed by ribosome biogenesis GTPase / thiamine phosphate phosphatase: A176_004775.
  2-trans,6-trans-Farnesal <=> Farnesoic acid. 2-trans,6-trans-Farnesal + NAD+ + H2O <=> Farnesoic acid + NADH + H+ (R08146, EC 1.2.1.3). Catalysed by aldehyde dehydrogenase (NAD+): A176_006381, A176_006382.
  Nicotinate <=> 6-Hydroxynicotinate. Nicotinate + H2O + 2 Ferricytochrome <=> 6-Hydroxynicotinate + 2 Ferrocytochrome + 2 H+ (R09473, EC 1.17.2.1). Catalysed by nicotinate dehydrogenase subunit A: A176_000840; nicotinate dehydrogenase subunit B: A176_000839.
  L-Threonine <=> 2-Oxobutanoate. L-Threonine <=> 2-Oxobutanoate + Ammonia (R00996, EC 4.3.1.19). Catalysed by threonine dehydratase: A176_001029; L-serine/L-threonine ammonia-lyase: A176_000728.
  L-Cystathionine <=> L-Cysteine. L-Cystathionine + H2O <=> L-Cysteine + Ammonia + 2-Oxobutanoate (R01001, EC 4.4.1.1). Catalysed by cystathionine gamma-lyase: A176_004962.
  7,8-Dihydroneopterin 3'-triphosphate <=> 6-Pyruvoyltetrahydropterin. 7,8-Dihydroneopterin 3'-triphosphate <=> 6-Pyruvoyltetrahydropterin + Triphosphate (R04286, EC 4.2.3.12). Catalysed by 6-pyruvoyltetrahydropterin/6-carboxytetrahydropterin synthase: A176_007686.
  Lycopene <=> 1-Hydroxy-1,2-dihydrolycopene. Lycopene + H2O <=> 1-Hydroxy-1,2-dihydrolycopene (R07519, EC 4.2.1.131). Catalysed by carotenoid 1,2-hydratase: A176_006083.
  Anhydrorhodovibrin <=> Rhodovibrin. Anhydrorhodovibrin + H2O <=> Rhodovibrin (R07522, EC 4.2.1.131). Catalysed by carotenoid 1,2-hydratase: A176_006083.
  (2R)-3-Sulfolactate <=> 3-Sulfopyruvate. (2R)-3-Sulfolactate + NAD+ <=> 3-Sulfopyruvate + NADH + H+ (R07136, EC 1.1.1.37). Catalysed by malate dehydrogenase: A176_003373.
  N-Acetylornithine <=> L-Ornithine. N-Acetylornithine + H2O <=> Acetate + L-Ornithine (R00669, EC 3.5.1.16). Catalysed by acetylornithine deacetylase: A176_001779, A176_005957.
  LysW-gamma-L-alpha-aminoadipyl 6-phosphate <=> LysW-gamma-L-alpha-aminoadipate 6-semialdehyde. LysW-gamma-L-alpha-aminoadipyl 6-phosphate + NADPH + H+ <=> LysW-gamma-L-alpha-aminoadipate 6-semialdehyde + NADP+ + Orthophosphate (R09777, EC 1.2.1.103). Catalysed by [amino group carrier protein]-6-phospho-L-2-aminoadipate/5-phospho-L-glutamate reductase: A176_001775.
  D-glycero-beta-D-manno-Heptose 7-phosphate <=> D-glycero-beta-D-manno-Heptose 1,7-bisphosphate. ATP + D-glycero-beta-D-manno-Heptose 7-phosphate <=> ADP + D-glycero-beta-D-manno-Heptose 1,7-bisphosphate (R05646, EC 2.7.1.167). Catalysed by D-glycero-beta-D-manno-heptose-7-phosphate kinase: A176_002184.
  D-glycero-beta-D-manno-Heptose 1-phosphate <=> ADP-D-glycero-beta-D-manno-heptose. ATP + D-glycero-beta-D-manno-Heptose 1-phosphate <=> Diphosphate + ADP-D-glycero-beta-D-manno-heptose (R05644, EC 2.7.7.70). Catalysed by D-glycero-beta-D-manno-heptose 1-phosphate adenylyltransferase: A176_002185.
  Propanoyl-CoA <=> Propenoyl-CoA. Electron-transferring flavoprotein + Propanoyl-CoA <=> Reduced electron-transferring flavoprotein + Propenoyl-CoA (R04432, EC 1.3.8.1). Catalysed by butyryl-CoA dehydrogenase: A176_003133.
  Propanoyl-CoA <=> Propenoyl-CoA. Propanoyl-CoA + Oxygen <=> Propenoyl-CoA + Hydrogen peroxide (R12356, EC 1.3.3.6). Catalysed by acyl-CoA oxidase: A176_000458.
  3-Oxopropanoate <=> Acetyl-CoA. 3-Oxopropanoate + CoA + NAD+ <=> Acetyl-CoA + CO2 + NADH + H+ (R00705, EC 1.2.1.18, 1.2.1.27). Catalysed by malonate-semialdehyde dehydrogenase (acetylating) / methylmalonate-semialdehyde dehydrogenase: A176_006895.
  3-Oxopropanoate <=> Acetyl-CoA. 3-Oxopropanoate + CoA + NADP+ <=> Acetyl-CoA + CO2 + NADPH + H+ (R00706, EC 1.2.1.18). Catalysed by malonate-semialdehyde dehydrogenase (acetylating) / methylmalonate-semialdehyde dehydrogenase: A176_006895.
  O-Phospho-L-homoserine <=> L-Threonine. O-Phospho-L-homoserine + H2O <=> L-Threonine + Orthophosphate (R01466, EC 4.2.3.1). Catalysed by threonine synthase: A176_003521.
  LysW-L-glutamyl 5-phosphate <=> LysW-L-glutamate 5-semialdehyde. LysW-L-glutamyl 5-phosphate + NADPH + H+ <=> LysW-L-glutamate 5-semialdehyde + NADP+ + Orthophosphate (R10931, EC 1.2.1.106). Catalysed by [amino group carrier protein]-6-phospho-L-2-aminoadipate/5-phospho-L-glutamate reductase: A176_001775.
  Reduced FMN <=> FMN. Reduced FMN + NAD+ <=> FMN + NADH + H+ (R05705, EC 1.5.1.36). Catalysed by flavin reductase (NADH): A176_002062.
  Nitrate <=> Nitrite. Nitrite + Acceptor + H2O <=> Nitrate + Reduced acceptor (R00798, EC 1.7.99.-). Catalysed by nitrate reductase gamma subunit: A176_001382.
  Acetoacetate <=> (R)-3-Hydroxybutanoate. (R)-3-Hydroxybutanoate + NAD+ <=> Acetoacetate + NADH + H+ (R01361, EC 1.1.1.30). Catalysed by 3-hydroxybutyrate dehydrogenase: A176_003103.
  L-Arginine <=> N2-Succinyl-L-arginine. Succinyl-CoA + L-Arginine <=> CoA + N2-Succinyl-L-arginine (R00832, EC 2.3.1.109). Catalysed by arginine N-succinyltransferase: A176_000435.
  N2-Succinyl-L-arginine <=> N2-Succinyl-L-ornithine. N2-Succinyl-L-arginine + 2 H2O <=> N2-Succinyl-L-ornithine + CO2 + 2 Ammonia (R04189, EC 3.5.3.23). Catalysed by succinylarginine dihydrolase: A176_005912.
  L-Serine <=> Pyruvate. L-Serine <=> Pyruvate + Ammonia (R00220, EC 4.3.1.17, 4.3.1.19). Catalysed by L-serine dehydratase: A176_000718; threonine dehydratase: A176_001029; L-serine/L-threonine ammonia-lyase: A176_000728.
  3-Aminopropanal <=> beta-Alanine. 3-Aminopropanal + NAD+ + H2O <=> beta-Alanine + NADH + H+ (R00904, EC 1.2.1.3). Catalysed by aldehyde dehydrogenase (NAD+): A176_006381, A176_006382.
  8-Amino-7-(carboxyamino)nonanoate <=> Dethiobiotin. 8-Amino-7-(carboxyamino)nonanoate + ATP <=> Dethiobiotin + ADP + Orthophosphate (R12934, EC 6.3.3.3). Catalysed by dethiobiotin synthetase: A176_005733.
  CDP-4-dehydro-6-deoxy-D-glucose <=> CDP-4-dehydro-3,6-dideoxy-D-glucose. CDP-4-dehydro-3,6-dideoxy-D-glucose + NAD+ + H2O <=> CDP-4-dehydro-6-deoxy-D-glucose + NADH + H+ (R03391, EC 1.17.1.1). Catalysed by CDP-4-dehydro-6-deoxyglucose reductase, E3: A176_007637.
  CDP-4-dehydro-6-deoxy-D-glucose <=> CDP-4-dehydro-3,6-dideoxy-D-glucose. CDP-4-dehydro-3,6-dideoxy-D-glucose + NADP+ + H2O <=> CDP-4-dehydro-6-deoxy-D-glucose + NADPH + H+ (R03392, EC 1.17.1.1). Catalysed by CDP-4-dehydro-6-deoxyglucose reductase, E3: A176_007637.
  UDP-N-acetyl-alpha-D-glucosamine <=> UDP-N-acetyl-2-amino-2-deoxy-D-glucuronate. UDP-N-acetyl-alpha-D-glucosamine + 2 NAD+ + H2O <=> UDP-N-acetyl-2-amino-2-deoxy-D-glucuronate + 2 NADH + 2 H+ (R00421, EC 1.1.1.136). Catalysed by UDP-N-acetyl-D-glucosamine dehydrogenase: A176_004341.
  Decaprenol phosphate + UDP-N-acetyl-D-glucosamine <=> GlcNAc-pyrophosphoryldecaprenol. UDP-N-acetyl-D-glucosamine + Decaprenol phosphate <=> UMP + GlcNAc-pyrophosphoryldecaprenol (R12075, EC 2.7.8.35). Catalysed by UDP-GlcNAc:undecaprenyl-phosphate/decaprenyl-phosphate GlcNAc-1-phosphate transferase: A176_005926.
  gamma-Carotene <=> 1'-Hydroxy-gamma-carotene. gamma-Carotene + H2O <=> 1'-Hydroxy-gamma-carotene (R07516, EC 4.2.1.131). Catalysed by carotenoid 1,2-hydratase: A176_006083.
  1D-myo-Inositol 3-phosphate <=> myo-Inositol. 1D-myo-Inositol 3-phosphate + H2O <=> myo-Inositol + Orthophosphate (R01187, EC 3.1.3.25). Catalysed by myo-inositol-1(or 4)-monophosphatase: A176_005073.
  UDP-alpha-D-galactose <=> UDP-glucose. UDP-glucose <=> UDP-alpha-D-galactose (R00291, EC 5.1.3.2). Catalysed by UDP-glucose 4-epimerase: A176_002879, A176_003407, A176_005044, A176_005386.
  2-Oxo-2,3-dihydrofuran-5-acetate <=> 3-Oxoadipate. 2-Oxo-2,3-dihydrofuran-5-acetate + H2O <=> 3-Oxoadipate (R02991, EC 3.1.1.24). Catalysed by 3-oxoadipate enol-lactonase: A176_007214, A176_007307.
  2,5-Dioxopentanoate <=> 2-Oxoglutarate. 2,5-Dioxopentanoate + NADP+ + H2O <=> 2-Oxoglutarate + NADPH + H+ (R00264, EC 1.2.1.3). Catalysed by aldehyde dehydrogenase (NAD+): A176_006381, A176_006382.
  L-Ornithine <=> L-Glutamate 5-semialdehyde. L-Ornithine + 2-Oxoglutarate <=> L-Glutamate 5-semialdehyde + L-Glutamate (R00667, EC 2.6.1.13). Catalysed by ornithine--oxo-acid transaminase: A176_007147.
  3-(Methylthio)propanoate <=> 3-(Methylthio)propanoyl-CoA. ATP + 3-(Methylthio)propanoate + CoA <=> AMP + Diphosphate + 3-(Methylthio)propanoyl-CoA (R10820, EC 6.2.1.44). Catalysed by 3-(methylthio)propionyl---CoA ligase: A176_005224.
  beta-Carotene <=> Echinenone. beta-Carotene + 2 Reduced acceptor + 2 Oxygen <=> Echinenone + 2 Acceptor + 3 H2O (R05345, EC 1.14.99.63). Catalysed by beta-carotene/zeaxanthin 4-ketolase: A176_000846.
  Echinenone <=> Canthaxanthin. Echinenone + 2 Reduced acceptor + 2 Oxygen <=> Canthaxanthin + 2 Acceptor + 3 H2O (R07563, EC 1.14.99.63). Catalysed by beta-carotene/zeaxanthin 4-ketolase: A176_000846.
  N-Acetylmuramate <=> N-Acetylmuramic acid alpha-1-phosphate. N-Acetylmuramate + ATP <=> N-Acetylmuramic acid alpha-1-phosphate + ADP (R11024, EC 2.7.1.221). Catalysed by N-acetylmuramate 1-kinase: A176_004956.
  Prephenate <=> Phenylpyruvate. Prephenate <=> Phenylpyruvate + H2O + CO2 (R01373, EC 4.2.1.51). Catalysed by prephenate dehydratase: A176_003767; chorismate mutase / prephenate dehydratase: A176_003766.
  Phenylpyruvate <=> L-Phenylalanine. L-Phenylalanine + 2-Oxoglutarate <=> Phenylpyruvate + L-Glutamate (R00694, EC 2.6.1.1, 2.6.1.9). Catalysed by aspartate aminotransferase: A176_003560, A176_006496; histidinol-phosphate aminotransferase: A176_002672, A176_002870.
  Benzyl alcohol <=> Benzaldehyde. Benzyl alcohol + NAD+ <=> Benzaldehyde + NADH + H+ (R01763, EC 1.1.1.90). Catalysed by aryl-alcohol dehydrogenase: A176_003260, A176_005335.
  L-Arogenate <=> L-Phenylalanine. L-Arogenate <=> L-Phenylalanine + H2O + CO2 (R00691, EC 4.2.1.51). Catalysed by prephenate dehydratase: A176_003767; chorismate mutase / prephenate dehydratase: A176_003766.
  N-Acylsphingosine <=> Glucosylceramide. UDP-glucose + N-Acylsphingosine <=> UDP + Glucosylceramide (R01497, EC 2.4.1.80). Catalysed by ceramide glucosyltransferase: A176_002097, A176_006082.
  Sphingosine 1-phosphate <=> Ethanolamine phosphate. Sphingosine 1-phosphate <=> Ethanolamine phosphate + Hexadecenal (R06516, EC 4.1.2.27). Catalysed by sphinganine-1-phosphate aldolase: A176_001849, A176_004135.
  Nitrate <=> Nitrite. Nitrate + Hydroquinone <=> Nitrite + Quinone + H2O (R09497, EC 1.7.5.1). Catalysed by nitrate reductase gamma subunit: A176_001382.
  UDP-N-acetyl-alpha-D-glucosamine <=> UDP-N-acetyl-D-mannosamine (R00420, EC 5.1.3.14). Catalysed by UDP-N-acetylglucosamine 2-epimerase (non-hydrolysing): A176_005866.
  Hexadecanoic acid <=> Palmitoyl-CoA. ATP + Hexadecanoic acid + CoA <=> AMP + Palmitoyl-CoA + Diphosphate (R01280, EC 6.2.1.3). Catalysed by long-chain-fatty-acid---CoA ligase: A176_003393, A176_004054, A176_004238, A176_004505, A176_005227, A176_005454.
  Ubiquinone + NADH + H+ => Ubiquinol + NAD+. Ubiquinone + NADH + H+ + 4 H+ <=> Ubiquinol + NAD+ + 4 H+ (R11945, EC 7.1.1.2). Catalysed by NADH-quinone oxidoreductase subunit A: A176_004294; NADH-quinone oxidoreductase subunit B: A176_004295; NADH-quinone oxidoreductase subunit C: A176_004299; NADH-quinone oxidoreductase subunit D: A176_004300; NADH-quinone oxidoreductase subunit E: A176_005882; NADH-quinone oxidoreductase subunit F: A176_005883; NADH-quinone oxidoreductase subunit G: A176_004301; NADH-quinone oxidoreductase subunit H: A176_004302; NADH-quinone oxidoreductase subunit I: A176_004303; NADH-quinone oxidoreductase subunit J: A176_005884; NADH-quinone oxidoreductase subunit K: A176_005885; NADH-quinone oxidoreductase subunit L: A176_005886; NADH-quinone oxidoreductase subunit M: A176_005887; NADH-quinone oxidoreductase subunit N: A176_005888.
  D-Ribose 5-phosphate <=> 5-Phospho-alpha-D-ribose 1-diphosphate. ATP + D-Ribose 5-phosphate <=> AMP + 5-Phospho-alpha-D-ribose 1-diphosphate (R01049, EC 2.7.6.1). Catalysed by ribose-phosphate pyrophosphokinase: A176_001811, A176_007377.
  Plastoquinol + Oxidized plastocyanin => Plastoquinone + Reduced plastocyanin. Plastoquinol + 2 Oxidized plastocyanin + 2 H+ <=> Plastoquinone + 2 Reduced plastocyanin + 4 H+ (R03817, EC 7.1.1.6). Catalysed by cytochrome b6-f complex iron-sulfur subunit: A176_000310.
  2-Oxoadipate <=> Glutaryl-CoA. 2-Oxoadipate + CoA + NAD+ <=> Glutaryl-CoA + CO2 + NADH + H+ (R01933, EC 1.2.1.-). Catalysed by dihydrolipoyl dehydrogenase: A176_002681; 2-oxoglutarate dehydrogenase E2 component (dihydrolipoamide succinyltransferase): A176_000860.
  Cadaverine <=> N-Hydroxycadaverine. Cadaverine + FADH2 + Oxygen <=> N-Hydroxycadaverine + FAD + H2O (R13598, EC 1.14.13.-). Catalysed by putrescine/cadaverine/1,3-diaminopropane N-hydroxylase: A176_005299.
  Malonyl-[acyl-carrier protein] + Hexadecanoyl-[acp] <=> 3-Oxostearoyl-[acp]. Hexadecanoyl-[acp] + Malonyl-[acyl-carrier protein] <=> 3-Oxostearoyl-[acp] + Acyl-carrier protein + CO2 (R07762, EC 2.3.1.179, 2.3.1.41). Catalysed by 3-oxoacyl-[acyl-carrier-protein] synthase I: A176_001625, A176_004149, A176_007271, A176_007403; 3-oxoacyl-[acyl-carrier-protein] synthase II: A176_000488, A176_000489, A176_000493, A176_000494, A176_001035, A176_001932, A176_002124, A176_002588, A176_004236.
  3-Oxostearoyl-[acp] <=> (3R)-3-Hydroxyoctadecanoyl-[acyl-carrier protein]. 3-Oxostearoyl-[acp] + NADPH + H+ <=> (3R)-3-Hydroxyoctadecanoyl-[acyl-carrier protein] + NADP+ (R07763, EC 1.1.1.100). Catalysed by 3-oxoacyl-[acyl-carrier protein] reductase: A176_000490, A176_000491, A176_002122, A176_002532, A176_006064, A176_006784, A176_007296.
  (3R)-3-Hydroxyoctadecanoyl-[acyl-carrier protein] <=> (2E)-Octadecenoyl-[acp]. (3R)-3-Hydroxyoctadecanoyl-[acyl-carrier protein] <=> (2E)-Octadecenoyl-[acp] + H2O (R07764, EC 2.3.1.-, 4.2.1.-). Catalysed by 3-hydroxyacyl-[acyl-carrier-protein] dehydratase: A176_000492, A176_000496, A176_002167, A176_004235.
  Retinol <=> Retinal. Retinol + NAD+ <=> Retinal + NADH + H+ (R02124, EC 1.1.1.1). Catalysed by S-(hydroxymethyl)glutathione dehydrogenase / alcohol dehydrogenase: A176_004896; alcohol dehydrogenase, propanol-preferring: A176_006538.
  Zeaxanthin <=> Adonixanthin. Zeaxanthin + 2 Reduced acceptor + 2 Oxygen <=> Adonixanthin + 2 Acceptor + 3 H2O (R07571, EC 1.14.99.64). Catalysed by beta-carotene/zeaxanthin 4-ketolase: A176_000846.
  Adonixanthin <=> Astaxanthin. Adonixanthin + 2 Reduced acceptor + 2 Oxygen <=> Astaxanthin + 2 Acceptor + 3 H2O (R07573, EC 1.14.99.64). Catalysed by beta-carotene/zeaxanthin 4-ketolase: A176_000846.
  CoA <=> Acyl-carrier protein. CoA + Apo-[acyl-carrier protein] <=> Adenosine 3',5'-bisphosphate + Acyl-carrier protein (R01625, EC 2.7.8.7, 2.7.8.-). Catalysed by holo-[acyl-carrier protein] synthase: A176_002553; 4'-phosphopantetheinyl transferase: A176_002708, A176_003440.
  Acyl-carrier protein <=> Pantetheine 4'-phosphate. Acyl-carrier protein + H2O <=> Pantetheine 4'-phosphate + Apo-[acyl-carrier protein] (R01623, EC 3.1.4.14). Catalysed by [acyl-carrier-protein] phosphodiesterase: A176_000784.
  Pantetheine 4'-phosphate <=> Dephospho-CoA. Dephospho-CoA + H2O <=> Pantetheine 4'-phosphate + AMP (R03036, EC 3.6.1.9). Catalysed by nucleoside triphosphate diphosphatase: A176_002151.
  Acetoacetyl-CoA <=> Acetoacetate. Succinyl-CoA + Acetoacetate <=> Succinate + Acetoacetyl-CoA (R00410, EC 2.8.3.5). Catalysed by 3-oxoacid CoA-transferase subunit A: A176_003139; 3-oxoacid CoA-transferase subunit B: A176_003140.
  Acetoacetyl-CoA <=> (S)-3-Hydroxybutanoyl-CoA. (S)-3-Hydroxybutanoyl-CoA + NADP+ <=> Acetoacetyl-CoA + NADPH + H+ (R01976, EC 1.1.1.157). Catalysed by 3-hydroxybutyryl-CoA dehydrogenase: A176_001652, A176_003130.
  (S)-3-Hydroxybutanoyl-CoA <=> (R)-3-Hydroxybutanoyl-CoA (R03276, EC 5.1.2.3). Catalysed by 3-hydroxyacyl-CoA dehydrogenase / enoyl-CoA hydratase / 3-hydroxybutyryl-CoA epimerase: A176_001538, A176_007568.
  (R)-3-Hydroxybutanoyl-CoA <=> Poly-beta-hydroxybutyrate. n (R)-3-Hydroxybutanoyl-CoA <=> Poly-beta-hydroxybutyrate + n CoA (R04254, EC 2.3.1.304). Catalysed by poly[(R)-3-hydroxyalkanoate] polymerase subunit PhaC: A176_007682.
  3-Oxopropanoate <=> beta-Alanine. beta-Alanine + 2-Oxoglutarate <=> 3-Oxopropanoate + L-Glutamate (R00908, EC 2.6.1.19). Catalysed by 4-aminobutyrate aminotransferase: A176_000506.
  Propanoyl-CoA <=> 2-Methylacetoacetyl-CoA. Propanoyl-CoA + Acetyl-CoA <=> CoA + 2-Methylacetoacetyl-CoA (R00927, EC 2.3.1.16). Catalysed by acetyl-CoA acyltransferase: A176_001537, A176_001740.
  2,5-Dichloro-4-oxohex-2-enedioate <=> 2,5-Dichloro-carboxymethylenebut-2-en-4-olide. 2,5-Dichloro-carboxymethylenebut-2-en-4-olide + H2O <=> 2,5-Dichloro-4-oxohex-2-enedioate (R06835, EC 3.1.1.45). Catalysed by carboxymethylenebutenolidase: A176_007426.
  L-Glutamate <=> L-Glutamine. L-Glutamine + H2O <=> L-Glutamate + Ammonia (R00256, EC 6.3.5.5). Catalysed by carbamoyl-phosphate synthase large subunit: A176_003557; carbamoyl-phosphate synthase small subunit: A176_003401.
  L-Glutamate <=> D-Glutamate (R00260, EC 5.1.1.3). Catalysed by glutamate racemase: A176_001157.
  2-Oxoglutarate <=> L-Glutamate. 2 L-Glutamate + NADP+ <=> L-Glutamine + 2-Oxoglutarate + NADPH + H+ (R00114, EC 1.4.1.13). Catalysed by glutamate synthase (NADPH) large chain: A176_002991; glutamate synthase (NADPH) small chain: A176_002990.

This pathway is Metabolic pathways - Pseudomyxococcus hansupus.
KEGG pathway mym01100
